Path2Models BMID000000140900: Inositol phosphate metabolism
Organism: Hyphomicrobium denitrificans (strain ATCC 51888 / DSM 1869 / NCIB 11706 / TK 0415)
6 reactions and 8 genes.
The model assigns no subsystems; reactions are grouped by the KEGG pathway of their KEGG reaction, so a group may be only a fragment of its pathway. Arrows are two-way because the pipeline did not curate directions.

- glycerone phosphate <-> D-glyceraldehyde 3-phosphate in the intracellular. D-glyceraldehyde-3-phosphate aldose-ketose-isomerase (EC 5.3.1.1), encoded by Hden_1448 or MetaCyc_GIWL_1467_MONOMER.
- H2O + 1D-myo-inositol 4-phosphate(2-) <-> myo-inositol + phosphate in the intracellular. 1D-myo-Inositol 4-phosphate phosphohydrolase (EC 3.1.3.25), encoded by Hden_2451 or Hden_2649.
- H2O + 1D-myo-inositol 3-phosphate(2-) <-> myo-inositol + phosphate in the intracellular. 1D-myo-Inositol 3-phosphate phosphohydrolase (EC 3.1.3.25), encoded by Hden_2451 or Hden_2649 or MetaCyc_GIWL_878_MONOMER or MetaCyc_GIWL_2485_MONOMER.
- H2O + 1D-myo-inositol 1-phosphate(2-) <-> myo-inositol + phosphate in the intracellular. 1D-myo-Inositol 1-phosphate phosphohydrolase (EC 3.1.3.25), encoded by Hden_2451 or Hden_2649 or MetaCyc_GIWL_878_MONOMER or MetaCyc_GIWL_2485_MONOMER or MetaCyc_GIWL_3172_MONOMER.
- beta-D-glucose 6-phosphate(2-) <-> 1D-myo-inositol 3-phosphate(2-) in the intracellular. 1D-myo-inositol-3-phosphate lyase (isomerizing) (EC 5.5.1.4), no gene assigned.
- CoA + 3-oxopropanoate + NAD(+) <-> NADH(2-) + CO(2) + acetyl-CoA(4-) in the intracellular. 3-Oxopropanoate:NAD+ oxidoreductase (decarboxylating, CoA-acetylating) (EC 1.2.1.-, 1.2.1.18, 1.2.1.27), encoded by MetaCyc_GIWL_985_MONOMER.

Genes: Hden_1448, MetaCyc_GIWL_1467_MONOMER, Hden_2451, Hden_2649, MetaCyc_GIWL_878_MONOMER, MetaCyc_GIWL_2485_MONOMER, MetaCyc_GIWL_3172_MONOMER, MetaCyc_GIWL_985_MONOMER